One subsystem of Path2Models BMID000000141463, a genome-scale metabolic model of Streptococcus pyogenes serotype M18 (strain MGAS8232): 44 reactions and 45 genes.
The model assigns no subsystems; reactions are grouped by the KEGG pathway of their KEGG reaction, so a group may be only a fragment of its pathway. Arrows are two-way because the pipeline did not curate directions.

reaction | equation | compartment | EC | gene rule | PMID
D-fructose-1,6-bisphosphate D-glyceraldehyde-3-phosphate-lyase (glycerone-phosphate-forming) | D-fructofuranose 1,6-bisphosphate(4-) <=> D-glyceraldehyde 3-phosphate + glycerone phosphate | intracellular | 4.1.2.13 | spyM18_1954 or MetaCyc_GHJG_1679_MONOMER | -
D-glyceraldehyde-3-phosphate:NAD+ oxidoreductase (phosphorylating) | H(+) + NADH(2-) + 3-phosphonato-D-glyceroyl phosphate(4-) <=> D-glyceraldehyde 3-phosphate + NAD(+) + phosphate | intracellular | 1.2.1.12, 1.2.1.13, 1.2.1.59 | spyM18_0261 or MetaCyc_GHJG_254_MONOMER | -
D-glyceraldehyde-3-phosphate aldose-ketose-isomerase | glycerone phosphate <=> D-glyceraldehyde 3-phosphate | intracellular | 5.3.1.1 | spyM18_0680 or MetaCyc_GHJG_574_MONOMER | -
D-glyceraldehyde 3-phosphate:NADP+ oxidoreductase | H2O + NADP(+) + D-glyceraldehyde 3-phosphate <=> 2 H(+) + 3-phospho-D-glycerate + NADPH | intracellular | 1.2.1.9 | spyM18_1383 or MetaCyc_GHJG_254_MONOMER or MetaCyc_GHJG_1201_MONOMER | -
2-Phospho-D-glycerate 2,3-phosphomutase | 3-phospho-D-glycerate <=> 2-phospho-D-glycerate | intracellular | 5.4.2.1, 5.4.2.4 | spyM18_0665 or spyM18_1439 or spyM18_1836 or MetaCyc_GHJG_562_MONOMER or MetaCyc_GHJG_1242_MONOMER or MetaCyc_GHJG_1585_MONOMER | -
2-phospho-D-glycerate hydro-lyase (phosphoenolpyruvate-forming) | H2O + phosphoenolpyruvate <=> 2-phospho-D-glycerate | intracellular | 4.2.1.11 | spyM18_0798 or MetaCyc_GHJG_682_MONOMER | -
ATP:3-phospho-D-glycerate 1-phosphotransferase | 3-phosphonato-D-glyceroyl phosphate(4-) + ADP <=> 3-phospho-D-glycerate + ATP | intracellular | 2.7.2.3 | spyM18_1946 or MetaCyc_GHJG_1673_MONOMER | -
D-glyceraldehyde-3-phosphate:ferredoxin oxidoreductase | 2 H(+) + 3-phospho-D-glycerate + 2 reduced ferredoxin <=> 2 oxidized ferredoxin + H2O + D-glyceraldehyde 3-phosphate | intracellular | 1.2.7.5, 1.2.7.6 | spyM18_1383 | -
D-glyceraldehyde-3-phosphate:NADP+ oxidoreductase (phosphorylating) | H(+) + 3-phosphonato-D-glyceroyl phosphate(4-) + NADPH <=> NADP(+) + D-glyceraldehyde 3-phosphate + phosphate | intracellular | 1.2.1.13, 1.2.1.59 | spyM18_0261 or MetaCyc_GHJG_254_MONOMER or MetaCyc_GHJG_1201_MONOMER | -
Ethanol:NADP+ oxidoreductase | H(+) + NADPH + acetaldehyde <=> ethanol + NADP(+) | intracellular | 1.1.1.1, 1.1.1.184, 1.1.1.191, 1.1.1.2, 1.1.1.21, 1.1.1.215, 1.1.1.263, 1.1.1.265, 1.1.1.283, 1.1.1.71, 1.1.1.72, 1.1.1.79, 1.1.1.91 | spyM18_0043 or spyM18_0045 or spyM18_1073 | -
ethanol:NAD+ oxidoreductase | H(+) + NADH(2-) + acetaldehyde <=> ethanol + NAD(+) | intracellular | 1.1.1.1, 1.1.1.6, 1.1.1.71, 1.1.1.78 | spyM18_0043 or spyM18_0045 or spyM18_1073 | -
ethanol:cytochrome c oxidoreductase | 2 H(+) + 2 ferrocytochrome c + acetaldehyde <=> 2 ferricytochrome c + ethanol | intracellular | 1.1.2.8 | spyM18_0043 or spyM18_0045 or spyM18_1073 | -
ethanol:cytochrome c oxidoreductase | 2 H(+) + 2 a reduced cytochrome cL + acetaldehyde <=> ethanol + 2 Cytochrome cL | intracellular | 1.1.2.7 | spyM18_0043 or spyM18_0045 or spyM18_1073 | -
(S)-Lactate:NAD+ oxidoreductase | H(+) + NADH(2-) + pyruvate <=> (S)-lactate + NAD(+) | intracellular | 1.1.1.27 | spyM18_1111 or MetaCyc_GHJG_956_MONOMER | -
enzyme N6-(dihydrolipoyl)lysine:NAD+ oxidoreductase | H(+) + NADH(2-) + Enzyme N6-(lipoyl)lysine <=> dihydrolipoylprotein + NAD(+) | intracellular | 1.8.1.4 | spyM18_1013 or spyM18_1009 or spyM18_1010 or spyM18_1011 | -
acetyl-CoA:enzyme N6-(dihydrolipoyl)lysine S-acetyltransferase | dihydrolipoylprotein + acetyl-CoA(4-) <=> CoA + [Dihydrolipoyllysine-residue acetyltransferase] S-acetyldihydrolipoyllysine | intracellular | 2.3.1.12 | spyM18_1011 or spyM18_1009 or spyM18_1010 or spyM18_1013 | -
R03270 | H(+) + [Dihydrolipoyllysine-residue acetyltransferase] S-acetyldihydrolipoyllysine + Thiamine diphosphate <=> 2-Hydroxyethyl-ThPP + Enzyme N6-(lipoyl)lysine | intracellular | 1.2.4.1 | spyM18_1009 or spyM18_1010 or spyM18_1011 or spyM18_1013 | -
pyruvate:thiamin diphosphate acetaldehydetransferase (decarboxylating) | H(+) + H(+) + pyruvate + Thiamine diphosphate <=> CO(2) + 2-Hydroxyethyl-ThPP | intracellular | 1.2.4.1, 2.2.1.6, 4.1.1.1 | spyM18_1009 or spyM18_1010 or spyM18_1011 or spyM18_1013 | -
pyruvate:ferredoxin 2-oxidoreductase (CoA-acetylating) | H(+) + CO(2) + reduced ferredoxin + acetyl-CoA(4-) <=> CoA + oxidized ferredoxin + pyruvate | intracellular | 1.2.7.-, 1.2.7.1 | spyM18_1009 or spyM18_1010 or spyM18_1011 or spyM18_1013 or spyM18_1912 or spyM18_2110 | -
ATP:pyruvate 2-O-phosphotransferase | pyruvate + ATP <=> H(+) + ADP + phosphoenolpyruvate | intracellular | 2.7.1.40 | spyM18_1230 or spyM18_0924 or MetaCyc_GHJG_1063_MONOMER | -
ATP:oxaloacetate carboxy-lyase (transphosphorylating;phosphoenolpyruvate-forming) | CO(2) + ADP + phosphoenolpyruvate <=> ATP + oxaloacetate | intracellular | 4.1.1.49 | spyM18_0675 | -
GTP:oxaloacetate carboxy-lyase (adding GTP;phosphoenolpyruvate-forming) | H(+) + oxaloacetate + GTP <=> CO(2) + GDP(2-) + phosphoenolpyruvate | intracellular | 4.1.1.32 | spyM18_0675 | -
ITP:oxaloacetate carboxy-lyase (adding ITP; phosphoenolpyruvate-forming) | H(+) + CO(2) + phosphoenolpyruvate + IDP <=> ITP(3-) + oxaloacetate | intracellular | 4.1.1.32, 4.1.1.49 | spyM18_0675 | -
ATP:D-fructose-6-phosphate 1-phosphotransferase | H(+) + D-fructofuranose 1,6-bisphosphate(4-) + ADP <=> ATP + beta-D-fructofuranose 6-phosphate(2-) | intracellular | 2.7.1.11 | spyM18_1231 or MetaCyc_GHJG_1064_MONOMER | -
alpha-D-Glucose 6-phosphate ketol-isomerase | beta-D-fructofuranose 6-phosphate(2-) <=> alpha-D-glucose 6-phosphate(2-) | intracellular | 5.3.1.9 | spyM18_0204 or MetaCyc_GHJG_210_MONOMER | -
Protein-N(pai)-phosphohistidine:sugar N(pai)-phosphotransferase | 2 H(+) + alpha-D-glucose 6-phosphate(2-) + Protein histidine <=> D-glucopyranose + Protein N(pi)-phospho-L-histidine | intracellular | 2.7.1.69 | spyM18_2050 | -
Protein-N(pai)-phosphohistidine:sugar N(pai)-phosphotransferase | 2 H(+) + arbutin 6-phosphate + Protein histidine <=> hydroquinone O-beta-D-glucopyranoside + Protein N(pi)-phospho-L-histidine | intracellular | 2.7.1.69 | spyM18_2050 | -
Protein-N(pai)-phosphohistidine:sugar N(pai)-phosphotransferase | 2 H(+) + salicin-6-phosphate + Protein histidine <=> salicin + Protein N(pi)-phospho-L-histidine | intracellular | 2.7.1.69 | spyM18_2050 | -
alpha-D-Glucose 1-phosphate 1,6-phosphomutase | alpha-D-glucose 6-phosphate(2-) <=> alpha-D-glucose 1-phosphate(2-) | intracellular | 5.4.2.10, 5.4.2.2, 5.4.2.5, 5.4.2.6, 5.4.2.8 | spyM18_1176 or MetaCyc_GHJG_1015_MONOMER | -
alpha-D-Glucose 6-phosphate ketol-isomerase | alpha-D-glucose 6-phosphate(2-) <=> beta-D-glucose 6-phosphate(2-) | intracellular | 5.1.3.15, 5.3.1.9 | spyM18_0204 | -
D-glucose-6-phosphate aldose-ketose-isomerase | beta-D-fructofuranose 6-phosphate(2-) <=> beta-D-glucose 6-phosphate(2-) | intracellular | 5.3.1.9 | spyM18_0204 or MetaCyc_GHJG_210_MONOMER | -
ATP:beta-D-glucose 6-phosphotransferase | H(+) + beta-D-glucose 6-phosphate(2-) + ADP <=> beta-D-glucose + ATP | intracellular | 2.7.1.1, 2.7.1.2 | spyM18_1546 or MetaCyc_GHJG_1333_MONOMER | -
Polyphosphate:D-glucose 6-phosphotransferase | beta-D-glucose + an oligophosphate <=> an oligophosphate + beta-D-glucose 6-phosphate(2-) | intracellular | 2.7.1.63 | spyM18_1546 | -
Polyphosphate:D-glucose 6-phosphotransferase | an oligophosphate + alpha-D-glucose <=> an oligophosphate + alpha-D-glucose 6-phosphate(2-) | intracellular | 2.7.1.63 | spyM18_1546 | -
ATP:alpha-D-glucose 6-phosphotransferase | H(+) + alpha-D-glucose 6-phosphate(2-) + ADP <=> ATP + alpha-D-glucose | intracellular | 2.7.1.1, 2.7.1.2 | spyM18_1546 | -
alpha-D-Glucose 6-phosphate phosphohydrolase | H2O + alpha-D-glucose 6-phosphate(2-) <=> phosphate + alpha-D-glucose | intracellular | 3.1.3.9 | spyM18_1546 | -
ADP:D-glucose 6-phosphotransferase | H(+) + AMP + alpha-D-glucose 6-phosphate(2-) <=> ADP + alpha-D-glucose | intracellular | 2.7.1.147 | spyM18_1546 | -
D-glucose 1-epimerase | beta-D-glucose <=> alpha-D-glucose | intracellular | 5.1.3.3 | - | -
Arbutin 6-phosphate glucohydrolase | H2O + arbutin 6-phosphate <=> hydroquinone + beta-D-glucose 6-phosphate(2-) | intracellular | 3.2.1.86 | spyM18_0642 or spyM18_1338 or MetaCyc_GHJG_545_MONOMER | -
Salicin 6-phosphate glucohydrolase | H2O + salicin-6-phosphate <=> salicyl alcohol + beta-D-glucose 6-phosphate(2-) | intracellular | 3.2.1.86 | spyM18_0642 or spyM18_1338 or MetaCyc_GHJG_545_MONOMER | -
ADP:D-glucose 6-phosphotransferase | H(+) + AMP + beta-D-glucose 6-phosphate(2-) <=> beta-D-glucose + ADP | intracellular | 2.7.1.147 | spyM18_1546 | -
D-Fructose-1,6-bisphosphate 1-phosphohydrolase | H2O + D-fructofuranose 1,6-bisphosphate(4-) <=> beta-D-fructofuranose 6-phosphate(2-) + phosphate | intracellular | 3.1.3.11 | spyM18_1231 | -
ADP:D-fructose-6-phosphate 1-phosphotransferase | H(+) + AMP + D-fructofuranose 1,6-bisphosphate(4-) <=> ADP + beta-D-fructofuranose 6-phosphate(2-) | intracellular | 2.7.1.146 | spyM18_1231 | -
3-phospho-D-glycerate 1,2-phosphomutase | H(+) + 2,3-bisphosphonato-D-glycerate(5-) <=> 3-phosphonato-D-glyceroyl phosphate(4-) | intracellular | 5.4.2.1, 5.4.2.4 | MetaCyc_GHJG_1242_MONOMER | -

Genes: spyM18_1954, MetaCyc_GHJG_1679_MONOMER, spyM18_0043, spyM18_0045, spyM18_1073, spyM18_1009, spyM18_1010, spyM18_1011, spyM18_1013, spyM18_1111, MetaCyc_GHJG_956_MONOMER, spyM18_1230, spyM18_0924, MetaCyc_GHJG_1063_MONOMER, spyM18_0798, MetaCyc_GHJG_682_MONOMER, spyM18_0665, spyM18_1439, spyM18_1836, MetaCyc_GHJG_562_MONOMER, MetaCyc_GHJG_1242_MONOMER, MetaCyc_GHJG_1585_MONOMER, spyM18_0261, MetaCyc_GHJG_254_MONOMER, spyM18_0680, MetaCyc_GHJG_574_MONOMER, spyM18_1231, MetaCyc_GHJG_1064_MONOMER, spyM18_2050, spyM18_0204, MetaCyc_GHJG_210_MONOMER, spyM18_1176, MetaCyc_GHJG_1015_MONOMER, spyM18_1546, MetaCyc_GHJG_1333_MONOMER, spyM18_1946, MetaCyc_GHJG_1673_MONOMER, spyM18_0642, spyM18_1338, MetaCyc_GHJG_545_MONOMER, spyM18_1383, MetaCyc_GHJG_1201_MONOMER, spyM18_1912, spyM18_2110, spyM18_0675

Subsystem: Glycolysis / Gluconeogenesis